One subsystem of Mada85 (Talon-Jost/SynCom), a genome-scale metabolic model of an organism or community that the file does not name: 3 reactions and 6 genes.

1. 3-oxoadipate:NAD+ oxidoreductase, EC 1.3.1.32
   H+ + NADH + Maleylacetate → NAD + 3-Oxoadipate  (cytosol)
   Genes: gnl_DSMZ_unitig_0_quiver_consensus_1029175_1030635 or gnl_DSMZ_unitig_0_quiver_consensus_1041506_1042924 or gnl_DSMZ_unitig_0_quiver_consensus_1611197_1609722 or gnl_DSMZ_unitig_0_quiver_consensus_2522823_2521333 or gnl_DSMZ_unitig_0_quiver_consensus_2972428_2973930 or gnl_DSMZ_unitig_0_quiver_consensus_3159363_3157924
   KEGG R02988; MetaNetX MNXR107871

2. 3-oxoadipate:NADP+ oxidoreductase, EC 1.3.1.32
   H+ + NADPH + Maleylacetate → NADP + 3-Oxoadipate  (cytosol)
   Genes: gnl_DSMZ_unitig_0_quiver_consensus_1029175_1030635 or gnl_DSMZ_unitig_0_quiver_consensus_1041506_1042924 or gnl_DSMZ_unitig_0_quiver_consensus_1611197_1609722 or gnl_DSMZ_unitig_0_quiver_consensus_2522823_2521333 or gnl_DSMZ_unitig_0_quiver_consensus_2972428_2973930 or gnl_DSMZ_unitig_0_quiver_consensus_3159363_3157924
   KEGG R02989; MetaNetX MNXR107872

3. maleylacetate reductase, EC 1.3.1.32
   H+ + NADH + 5-Methylmaleylacetate → NAD + 2-Methyl-3-oxoadipate  (cytosol)
   Genes: gnl_DSMZ_unitig_0_quiver_consensus_1029175_1030635 or gnl_DSMZ_unitig_0_quiver_consensus_1041506_1042924 or gnl_DSMZ_unitig_0_quiver_consensus_1611197_1609722 or gnl_DSMZ_unitig_0_quiver_consensus_2522823_2521333 or gnl_DSMZ_unitig_0_quiver_consensus_2972428_2973930 or gnl_DSMZ_unitig_0_quiver_consensus_3159363_3157924

Genes: gnl_DSMZ_unitig_0_quiver_consensus_1029175_1030635, gnl_DSMZ_unitig_0_quiver_consensus_1041506_1042924, gnl_DSMZ_unitig_0_quiver_consensus_1611197_1609722, gnl_DSMZ_unitig_0_quiver_consensus_2522823_2521333, gnl_DSMZ_unitig_0_quiver_consensus_2972428_2973930, gnl_DSMZ_unitig_0_quiver_consensus_3159363_3157924

Subsystem: 2,4,6-trichlorophenol degradation